iECD_1391 (pascalaldo/bigg_models_data), a genome-scale metabolic model of an organism or community that the file does not name: subsystems with one or two reactions

Alternate Carbon metabolism
1. 2,4-dihydroxyhept-2-ene-1,7-dioic acid aldolase, EC 4.1.2, 4.1.2.52
   2,4-Dihydroxyhept-2-enedioate => Pyruvate + Succinic semialdehyde  (cytosol)
   Genes: ECD_04225 and ECD_02171

Transport Outer Membrane
1. Salmochelin S4 Fe III transport via ton system extracellular
   Salmochelin-S4-Fe-III [extracellular space] + H+ [periplasm] => H+ [cytosol] + Salmochelin-S4-Fe-III [periplasm]
   Genes: (ECD_00550 or ECD_02084) and (ECD_01226 and ECD_02879 and ECD_02880)

Histidine metabolism
1. urocanate hydratase
   Urocanate + H2O => 4-Imidazolone-5-propanoate  (cytosol) Closed in the default model.

Translation
1. Pseudouridylate synthase
   Uracil + 2 H+ + alpha-D-Ribose 5-phosphate => H2O + Pseudouridine 5-phosphate  (cytosol)
   Genes: ECD_02484

Tyrosine metabolism
1. 2-oxo-hept-3-ene-1,7-dioate hydratase, EC 4.2.1.-
   H2O + 2-Oxohept-3-ene-1,7-dioate => 2,4-Dihydroxyhept-2-enedioate  (cytosol)
   Genes: ECD_04226

Tryptophan metabolism
1. tryptophan transaminase, EC 2.6.1.27
   L-Tryptophan + 2-Oxoglutarate <=> L-Glutamate + Indolepyruvate  (cytosol)
   Genes: ECD_03926

Benzoate degradation
1. 3-oxoadipyl-CoA thiolase, EC 2.3.1.16, 2.3.1.174
   CoA + 3-Oxoadipyl-CoA => Succinyl-CoA + Acetyl-CoA  (cytosol)
   Genes: ECD_02692

purine metabolism
1. adenylate kinase
   dAMP + ATP <=> ADP + dADP  (cytosol)
   Genes: ECD_00425

penicillin breakdown
1. Penicillin transport via outer membrane porin
   Penicillin G [extracellular space] <=> Penicillin G [periplasm]
   Genes: ECD_00238 or ECD_00933 or ECD_01348 or ECD_02142
2. 6 aminopenicillanic acid transport via outer membrane porin
   6 Aminopenicillanic acid [extracellular space] <=> 6 Aminopenicillanic acid [periplasm]
   Genes: ECD_00238 or ECD_00933 or ECD_01348 or ECD_02142

Lipopolysaccharide Biosynthesis Recycling
1. phosphoethanolamine lipid IVa transport via vector periplasm to extracellular
   1' Phosphoethanolamin lipidIVa + periplasmic lipid A binding protein => 1' Phosphoethanolamin lipidIVa  (periplasm)
   Genes: (ECD_03066 and ECD_04127 and ECD_04128) or (ECD_03066 and ECD_04127 and ECD_04128 and ECD_03064)
2. phosphoethanolamine lipid IVa transport via vector periplasm to extracellular
   1' Phosphoethanolamin lipidIVa [periplasm] => 1' Phosphoethanolamin lipidIVa [extracellular space] + periplasmic lipid A binding protein [periplasm]
   Genes: ECD_00058 and ECD_00610